A KEGG organism pathway
Organism: Mucilaginibacter celer (Prokaryotes > Bacteria > Bacteroidota > Mucilaginibacter)
The steps and any description are KEGG's general ones. This genome's genes are matched to them by orthology.

## Reaction sequence 1
Step 1: ADP => dADP. dADP + Thioredoxin disulfide + H2O <=> Thioredoxin + ADP (R02017, EC 1.17.4.1). Catalysed by ribonucleoside-diphosphate reductase alpha chain: HYN43_025610, HYN43_027205; ribonucleoside-diphosphate reductase beta chain: HYN43_027210.
Step 2: dADP <=> dATP. ATP + dADP <=> ADP + dATP (R01137, EC 2.7.4.6). Catalysed by nucleoside-diphosphate kinase: HYN43_021215.
Step 3: New starting compound: GDP => dGDP. dGDP + Thioredoxin disulfide + H2O <=> GDP + Thioredoxin (R02019, EC 1.17.4.1). Catalysed by ribonucleoside-diphosphate reductase alpha chain: HYN43_025610, HYN43_027205; ribonucleoside-diphosphate reductase beta chain: HYN43_027210.
Step 4: dGDP <=> dGTP. ATP + dGDP <=> ADP + dGTP (R01857, EC 2.7.4.6). Catalysed by nucleoside-diphosphate kinase: HYN43_021215.
Step 5: New starting compound: CDP => dCDP. dCDP + Thioredoxin disulfide + H2O <=> Thioredoxin + CDP (R02024, EC 1.17.4.1). Catalysed by ribonucleoside-diphosphate reductase alpha chain: HYN43_025610, HYN43_027205; ribonucleoside-diphosphate reductase beta chain: HYN43_027210.
Step 6: dCDP <=> dCTP. ATP + dCDP <=> ADP + dCTP (R02326, EC 2.7.4.6). Catalysed by nucleoside-diphosphate kinase: HYN43_021215.
Step 7: New starting compound: UDP <=> dUDP. dUDP + Thioredoxin disulfide + H2O <=> Thioredoxin + UDP (R02018, EC 1.17.4.1). Catalysed by ribonucleoside-diphosphate reductase alpha chain: HYN43_025610, HYN43_027205; ribonucleoside-diphosphate reductase beta chain: HYN43_027210.
Step 8: dUDP <=> dUTP. ATP + dUDP <=> ADP + dUTP (R02331, EC 2.7.4.6). Catalysed by nucleoside-diphosphate kinase: HYN43_021215.

## Reaction sequence 2
Step 1: IMP => Xanthosine 5'-phosphate. IMP + NAD+ + H2O <=> Xanthosine 5'-phosphate + NADH + H+ (R01130, EC 1.1.1.205). Catalysed by IMP dehydrogenase: guaB (HYN43_006635).
Step 2: Xanthosine 5'-phosphate => GMP. ATP + Xanthosine 5'-phosphate + Ammonia <=> AMP + Diphosphate + GMP (R01230, EC 6.3.5.2). Catalysed by GMP synthase (glutamine-hydrolysing): HYN43_001450. Alternatively: ATP + Xanthosine 5'-phosphate + L-Glutamine + H2O <=> AMP + Diphosphate + GMP + L-Glutamate (R01231, EC 6.3.5.2). Catalysed by GMP synthase (glutamine-hydrolysing): HYN43_001450.
Step 3: GMP <=> GDP. ATP + GMP <=> ADP + GDP (R00332, EC 2.7.4.8). Catalysed by guanylate kinase: HYN43_025590.
Step 4: GDP <=> GTP. ATP + GDP <=> ADP + GTP (R00330, EC 2.7.4.6). Catalysed by nucleoside-diphosphate kinase: HYN43_021215.

## Reaction sequence 3
Step 1: UMP <=> UDP. ATP + UMP <=> ADP + UDP (R00158, EC 2.7.4.22). Catalysed by uridylate kinase: HYN43_029640.
Step 2: UDP <=> UTP. ATP + UDP <=> ADP + UTP (R00156, EC 2.7.4.6). Catalysed by nucleoside-diphosphate kinase: HYN43_021215.
Step 3: UTP => CTP. ATP + UTP + Ammonia <=> ADP + Orthophosphate + CTP (R00571, EC 6.3.4.2). Catalysed by CTP synthase: HYN43_005200. Alternatively: ATP + UTP + L-Glutamine + H2O <=> ADP + Orthophosphate + CTP + L-Glutamate (R00573, EC 6.3.4.2). Catalysed by CTP synthase: HYN43_005200.
Step 4: CTP <=> CDP. ATP + CDP <=> ADP + CTP (R00570, EC 2.7.4.6). Catalysed by nucleoside-diphosphate kinase: HYN43_021215.

## Reaction sequence 4
Step 1: IMP => N6-(1,2-Dicarboxyethyl)-AMP. GTP + IMP + L-Aspartate <=> GDP + Orthophosphate + N6-(1,2-Dicarboxyethyl)-AMP (R01135, EC 6.3.4.4). Catalysed by adenylosuccinate synthase: HYN43_017575.
Step 2: N6-(1,2-Dicarboxyethyl)-AMP => AMP. N6-(1,2-Dicarboxyethyl)-AMP <=> Fumarate + AMP (R01083, EC 4.3.2.2). Catalysed by adenylosuccinate lyase: HYN43_010020.
Step 3: AMP <=> ADP. ATP + AMP <=> 2 ADP (R00127, EC 2.7.4.3). Catalysed by adenylate kinase: HYN43_018995.
Step 4: ADP <=> ATP. ATP + NDP <=> ADP + Nucleoside triphosphate (R00331, EC 2.7.4.6). Catalysed by nucleoside-diphosphate kinase: HYN43_021215.

## Reaction sequence 5 (genes listed for only part of it)
Step 1: UDP <=> dUDP. Reaction R02018 (HYN43_025610, HYN43_027205, HYN43_027210), as in step 7 of reaction sequence 1.
Step 2: dUDP <=> dUTP. Reaction R02331 (HYN43_021215), as in step 8 of reaction sequence 1.
Step 3: dUTP => dUMP. Reaction R02100. No gene is listed for this step.
Step 4: dUMP => dTMP. dUMP + 5,10-Methylenetetrahydrofolate <=> Dihydrofolate + dTMP (R02101, EC 2.1.1.45). Catalysed by thymidylate synthase: HYN43_005015.
Step 5: dTMP => dTDP. Reaction R02094. No gene is listed for this step.
Step 6: dTDP <=> dTTP. ATP + dTDP <=> ADP + dTTP (R02093, EC 2.7.4.6). Catalysed by nucleoside-diphosphate kinase: HYN43_021215.

## Reaction sequence 6 (genes listed for only part of it)
Step 1: GMP => Guanosine. GMP + H2O <=> Guanosine + Orthophosphate (R01227, EC 3.1.3.5). Catalysed by 5'-nucleotidase: HYN43_009920; 5'/3'-nucleotidase: surE (HYN43_021905).
Step 2: Guanosine <=> Guanine. Guanosine + Orthophosphate <=> Guanine + alpha-D-Ribose 1-phosphate (R02147, EC 2.4.2.1). Catalysed by purine-nucleoside phosphorylase: HYN43_028415; purine/pyrimidine-nucleoside phosphorylase: HYN43_013595.
Step 3: Guanine => Xanthine. Guanine + H2O <=> Xanthine + Ammonia (R01676, EC 3.5.4.3). Catalysed by guanine deaminase: HYN43_018035.
Step 4: Xanthine => Urate. Reaction R02103 or R02107. No gene is listed for this step.

## Further reactions
* IMP => Inosine. IMP + H2O <=> Inosine + Orthophosphate (R01126, EC 3.1.3.5). Catalysed by 5'-nucleotidase: HYN43_009920; 5'/3'-nucleotidase: surE.
* AMP => Adenosine. AMP + H2O <=> Adenosine + Orthophosphate (R00183, EC 3.1.3.5). Catalysed by 5'-nucleotidase: HYN43_009920; 5'/3'-nucleotidase: surE.
* Inosine <=> Hypoxanthine. Inosine + Orthophosphate <=> Hypoxanthine + alpha-D-Ribose 1-phosphate (R01863, EC 2.4.2.1). Catalysed by purine-nucleoside phosphorylase: HYN43_028415; purine/pyrimidine-nucleoside phosphorylase: HYN43_013595.
* AMP => Adenine. AMP + H2O <=> Adenine + D-Ribose 5-phosphate (R00182, EC 3.2.2.4). Catalysed by AMP nucleosidase: HYN43_005400.
* Adenine <=> AMP. AMP + Diphosphate <=> Adenine + 5-Phospho-alpha-D-ribose 1-diphosphate (R00190, EC 2.4.2.7). Catalysed by adenine phosphoribosyltransferase: HYN43_018360.
* Hypoxanthine => IMP. IMP + Diphosphate <=> Hypoxanthine + 5-Phospho-alpha-D-ribose 1-diphosphate (R01132, EC 2.4.2.8). Catalysed by hypoxanthine phosphoribosyltransferase: hpt (HYN43_023530).
* dGTP => Deoxyguanosine. dGTP + H2O <=> Deoxyguanosine + Triphosphate (R01856, EC 3.1.5.1). Catalysed by dGTPase: HYN43_009860.
* dGMP => Deoxyguanosine. dGMP + H2O <=> Deoxyguanosine + Orthophosphate (R01968, EC 3.1.3.5). Catalysed by 5'-nucleotidase: HYN43_009920; 5'/3'-nucleotidase: surE.
* Deoxyguanosine <=> Guanine. Deoxyguanosine + Orthophosphate <=> Guanine + 2-Deoxy-D-ribose 1-phosphate (R01969, EC 2.4.2.1). Catalysed by purine-nucleoside phosphorylase: HYN43_028415.
* Guanine => GMP. GMP + Diphosphate <=> Guanine + 5-Phospho-alpha-D-ribose 1-diphosphate (R01229, EC 2.4.2.8). Catalysed by hypoxanthine phosphoribosyltransferase: hpt.
* dGMP <=> dGDP. ATP + dGMP <=> ADP + dGDP (R02090, EC 2.7.4.8). Catalysed by guanylate kinase: HYN43_025590.
* Uracil => UMP. UMP + Diphosphate <=> Uracil + 5-Phospho-alpha-D-ribose 1-diphosphate (R00966, EC 2.4.2.9). Catalysed by uracil phosphoribosyltransferase: HYN43_020330; pyrimidine operon attenuation protein / uracil phosphoribosyltransferase: pyrR (HYN43_016810), HYN43_029795.
* UMP => Uridine. UMP + H2O <=> Uridine + Orthophosphate (R00963, EC 3.1.3.5). Catalysed by 5'-nucleotidase: HYN43_009920; 5'/3'-nucleotidase: surE.
* Uridine => UMP. ATP + Uridine <=> ADP + UMP (R00964, EC 2.7.1.48). Catalysed by uridine kinase: HYN43_014950.
* Uridine => UMP. GTP + Uridine <=> GDP + UMP (R00968, EC 2.7.1.48). Catalysed by uridine kinase: HYN43_014950.
* Uridine <=> Uracil. Uridine + Orthophosphate <=> Uracil + alpha-D-Ribose 1-phosphate (R01876, EC 2.4.2.2). Catalysed by purine/pyrimidine-nucleoside phosphorylase: HYN43_013595.
* CMP => Cytidine. CMP + H2O <=> Cytidine + Orthophosphate (R00511, EC 3.1.3.5). Catalysed by 5'-nucleotidase: HYN43_009920; 5'/3'-nucleotidase: surE.
* Cytidine => CMP. ATP + Cytidine <=> ADP + CMP (R00513, EC 2.7.1.48). Catalysed by uridine kinase: HYN43_014950.
* CMP <=> CDP. ATP + CMP <=> ADP + CDP (R00512, EC 2.7.4.25). Catalysed by CMP/dCMP kinase: HYN43_017645.
* Cytidine => CMP. GTP + Cytidine <=> GDP + CMP (R00517, EC 2.7.1.48). Catalysed by uridine kinase: HYN43_014950.
* Cytidine => Uridine. Cytidine + H2O <=> Uridine + Ammonia (R01878, EC 3.5.4.5). Catalysed by cytidine deaminase: HYN43_019790.
* Cytidine <=> Cytosine. Cytidine + Orthophosphate <=> Cytosine + alpha-D-Ribose 1-phosphate (R02296, EC 2.4.2.2). Catalysed by purine/pyrimidine-nucleoside phosphorylase: HYN43_013595.
* dCMP => dUMP. dCMP + H2O <=> dUMP + Ammonia (R01663, EC 3.5.4.12). Catalysed by dCMP deaminase: HYN43_017650.
* dUMP => Deoxyuridine. dUMP + H2O <=> Deoxyuridine + Orthophosphate (R02102, EC 3.1.3.5). Catalysed by 5'-nucleotidase: HYN43_009920; 5'/3'-nucleotidase: surE.
* Deoxyuridine => dUMP. ATP + Deoxyuridine <=> ADP + dUMP (R02099, EC 2.7.1.21). Catalysed by thymidine kinase: HYN43_028610.
* dCMP => Deoxycytidine. dCMP + H2O <=> Deoxycytidine + Orthophosphate (R01664, EC 3.1.3.5). Catalysed by 5'-nucleotidase: HYN43_009920; 5'/3'-nucleotidase: surE.
* Deoxycytidine => dCMP. ATP + Deoxycytidine <=> ADP + dCMP (R01666, EC 2.7.1.74). Catalysed by deoxyadenosine/deoxycytidine kinase: HYN43_005225.
* dCMP <=> dCDP. ATP + dCMP <=> ADP + dCDP (R01665, EC 2.7.4.25). Catalysed by CMP/dCMP kinase: HYN43_017645.
* Deoxycytidine => Deoxyuridine. Deoxycytidine + H2O <=> Deoxyuridine + Ammonia (R02485, EC 3.5.4.5). Catalysed by cytidine deaminase: HYN43_019790.
* dCTP => dUTP. dCTP + H2O <=> dUTP + Ammonia (R02325, EC 3.5.4.13). Catalysed by dCTP deaminase: HYN43_019920.
* dTMP => Thymidine. dTMP + H2O <=> Thymidine + Orthophosphate (R01569, EC 3.1.3.5). Catalysed by 5'-nucleotidase: HYN43_009920; 5'/3'-nucleotidase: surE.
* Thymidine => dTMP. ATP + Thymidine <=> ADP + dTMP (R01567, EC 2.7.1.21). Catalysed by thymidine kinase: HYN43_028610.
* Thymidine <=> Thymine. Thymidine + Orthophosphate <=> Thymine + 2-Deoxy-D-ribose 1-phosphate (R01570, EC 2.4.2.2). Catalysed by purine/pyrimidine-nucleoside phosphorylase: HYN43_013595.
* Adenosine <=> Adenine. Adenosine + Orthophosphate <=> Adenine + alpha-D-Ribose 1-phosphate (R01561, EC 2.4.2.1). Catalysed by purine-nucleoside phosphorylase: HYN43_028415; purine/pyrimidine-nucleoside phosphorylase: HYN43_013595.
* Xanthine => Xanthosine 5'-phosphate. Xanthosine 5'-phosphate + Diphosphate <=> Xanthine + 5-Phospho-alpha-D-ribose 1-diphosphate (R02142, EC 2.4.2.8). Catalysed by hypoxanthine phosphoribosyltransferase: hpt.
* Xanthosine 5'-phosphate => Xanthosine. Xanthosine 5'-phosphate + H2O <=> Xanthosine + Orthophosphate (R02719, EC 3.1.3.5). Catalysed by 5'-nucleotidase: HYN43_009920; 5'/3'-nucleotidase: surE.
* Xanthosine <=> Xanthine. Xanthosine + Orthophosphate <=> Xanthine + alpha-D-Ribose 1-phosphate (R02297, EC 2.4.2.1). Catalysed by purine-nucleoside phosphorylase: HYN43_028415; purine/pyrimidine-nucleoside phosphorylase: HYN43_013595.
* XTP => Xanthosine 5'-phosphate. XTP + H2O <=> Xanthosine 5'-phosphate + Diphosphate (R02720, EC 3.6.1.66). Catalysed by XTP/dITP diphosphohydrolase: HYN43_026725.
* dIDP <=> dITP. ATP + dIDP <=> ADP + dITP (R03530, EC 2.7.4.6). Catalysed by nucleoside-diphosphate kinase: HYN43_021215.
* dITP => 2'-Deoxyinosine 5'-phosphate. dITP + H2O <=> 2'-Deoxyinosine 5'-phosphate + Diphosphate (R03531, EC 3.6.1.66). Catalysed by XTP/dITP diphosphohydrolase: HYN43_026725.
* 2'-Deoxyinosine 5'-phosphate => Deoxyinosine. 2'-Deoxyinosine 5'-phosphate + H2O <=> Deoxyinosine + Orthophosphate (R12958, EC 3.1.3.5). Catalysed by 5'-nucleotidase: HYN43_009920; 5'/3'-nucleotidase: surE.
* Deoxyinosine <=> Hypoxanthine. Deoxyinosine + Orthophosphate <=> Hypoxanthine + 2-Deoxy-D-ribose 1-phosphate (R02748, EC 2.4.2.1). Catalysed by purine-nucleoside phosphorylase: HYN43_028415.
* IDP <=> ITP. ATP + IDP <=> ADP + ITP (R00722, EC 2.7.4.6). Catalysed by nucleoside-diphosphate kinase: HYN43_021215.
* dAMP <=> dADP. ATP + dAMP <=> ADP + dADP (R01547, EC 2.7.4.3). Catalysed by adenylate kinase: HYN43_018995.
* dAMP => Deoxyadenosine. dAMP + H2O <=> Deoxyadenosine + Orthophosphate (R02088, EC 3.1.3.5). Catalysed by 5'-nucleotidase: HYN43_009920; 5'/3'-nucleotidase: surE.
* Deoxyadenosine => dAMP. ATP + Deoxyadenosine <=> ADP + dAMP (R02089, EC 2.7.1.76). Catalysed by deoxyadenosine/deoxycytidine kinase: HYN43_005225.
* Deoxyadenosine <=> Adenine. Deoxyadenosine + Orthophosphate <=> Adenine + 2-Deoxy-D-ribose 1-phosphate (R02557, EC 2.4.2.1). Catalysed by purine-nucleoside phosphorylase: HYN43_028415.

This pathway is Nucleotide metabolism - Mucilaginibacter celer.
KEGG pathway muh01232
Class: Pathway map

## Modules complete in this genome
* Adenine ribonucleotide biosynthesis, IMP => ADP,ATP (M00049)
* Guanine ribonucleotide biosynthesis, IMP => GDP,GTP (M00050)
* Pyrimidine ribonucleotide biosynthesis, UMP => UDP/UTP,CDP/CTP (M00052)
* Deoxyribonucleotide biosynthesis, ADP/GDP/CDP/UDP => dATP/dGTP/dCTP/dUTP (M00053)
